A KEGG organism pathway
Organism: Rhizobium sophoriradicis CC511 (Prokaryotes > Bacteria > Alphaproteobacteria > Hyphomicrobiales)
Genes are placed on KEGG's reference pathway by orthology. The organism may not use every step.
Only part of this genome's gene assignments is listed here. (part 2 of 3)

Reaction sequence 23
Step 2: 3-Phosphonooxypyruvate <=> O-Phospho-L-serine. O-Phospho-L-serine + 2-Oxoglutarate <=> 3-Phosphonooxypyruvate + L-Glutamate (R04173, EC 2.6.1.52). Catalysed by phosphoserine aminotransferase: N2597_16615.
Step 3: O-Phospho-L-serine <=> L-Serine. O-Phospho-L-serine + H2O <=> L-Serine + Orthophosphate (R00582, EC 3.1.3.3). Catalysed by phosphoserine phosphatase: serB (N2597_13095).

Reaction sequence 24 (genes listed for only part of it)
Step 1: L-Methionine <=> S-Adenosyl-L-methionine. Orthophosphate + Diphosphate + S-Adenosyl-L-methionine <=> ATP + L-Methionine + H2O (R00177, EC 2.5.1.6). Catalysed by S-adenosylmethionine synthetase: metK (N2597_00070).
Step 2: S-Adenosyl-L-methionine <=> S-Adenosyl-L-homocysteine. Reaction R04858.
Step 3: S-Adenosyl-L-homocysteine <=> L-Homocysteine. S-Adenosyl-L-homocysteine + H2O <=> Adenosine + L-Homocysteine (R00192, EC 3.13.2.1). Catalysed by adenosylhomocysteinase: ahcY (N2597_20335).
Step 4: L-Serine + L-Homocysteine <=> L-Cystathionine. Reaction R01290.

Reaction sequence 25 (genes listed for only part of it)
Step 1: GMP <=> Guanosine. GMP + H2O <=> Guanosine + Orthophosphate (R01227, EC 3.1.3.5). Catalysed by 5'/3'-nucleotidase: surE (N2597_07665).
Step 2: Guanosine <=> Guanine. Reaction R02147.
Step 3: Guanine <=> Xanthine. Guanine + H2O <=> Xanthine + Ammonia (R01676, EC 3.5.4.3). Catalysed by guanine deaminase: guaD (N2597_14775).
Step 4: Xanthine <=> Urate. Reaction R02103 or R02107.

Further reactions
Acetyl-[acyl-carrier protein] + Malonyl-[acyl-carrier protein] <=> Acetoacetyl-[acp]. Acetyl-[acyl-carrier protein] + Malonyl-[acyl-carrier protein] <=> Acetoacetyl-[acp] + CO2 + Acyl-carrier protein (R04355, EC 2.3.1.41). Catalysed by 3-oxoacyl-[acyl-carrier-protein] synthase I: fabB (N2597_20785).
(3R)-3-Hydroxybutanoyl-[acyl-carrier protein] <=> But-2-enoyl-[acyl-carrier protein]. (3R)-3-Hydroxybutanoyl-[acyl-carrier protein] <=> But-2-enoyl-[acyl-carrier protein] + H2O (R04428, EC 4.2.1.59). Catalysed by 3-hydroxyacyl-[acyl-carrier protein] dehydratase / trans-2-decenoyl-[acyl-carrier protein] isomerase: fabA (N2597_20780).
But-2-enoyl-[acyl-carrier protein] <=> Butyryl-[acp]. Butyryl-[acp] + NAD+ <=> But-2-enoyl-[acyl-carrier protein] + NADH + H+ (R04429, EC 1.3.1.9). Catalysed by enoyl-[acyl-carrier protein] reductase I: fabI (N2597_02780), fabI (N2597_20790).
But-2-enoyl-[acyl-carrier protein] <=> Butyryl-[acp]. Butyryl-[acp] + NADP+ <=> But-2-enoyl-[acyl-carrier protein] + NADPH + H+ (R04430, EC 1.3.1.10). Catalysed by enoyl-[acyl-carrier protein] reductase I: fabI.
Butyryl-[acp] + Malonyl-[acyl-carrier protein] <=> 3-Oxohexanoyl-[acp]. Butyryl-[acp] + Malonyl-[acyl-carrier protein] <=> 3-Oxohexanoyl-[acp] + CO2 + Acyl-carrier protein (R04952, EC 2.3.1.41). Catalysed by 3-oxoacyl-[acyl-carrier-protein] synthase I: fabB.
(3R)-3-Hydroxyhexanoyl-[acyl-carrier protein] <=> trans-Hex-2-enoyl-[acp]. (3R)-3-Hydroxyhexanoyl-[acyl-carrier protein] <=> trans-Hex-2-enoyl-[acp] + H2O (R04954, EC 4.2.1.59). Catalysed by 3-hydroxyacyl-[acyl-carrier protein] dehydratase / trans-2-decenoyl-[acyl-carrier protein] isomerase: fabA.
trans-Hex-2-enoyl-[acp] <=> Hexanoyl-[acp]. Hexanoyl-[acp] + NAD+ <=> trans-Hex-2-enoyl-[acp] + NADH + H+ (R04955, EC 1.3.1.9). Catalysed by enoyl-[acyl-carrier protein] reductase I: fabI.
trans-Hex-2-enoyl-[acp] <=> Hexanoyl-[acp]. Hexanoyl-[acp] + NADP+ <=> trans-Hex-2-enoyl-[acp] + NADPH + H+ (R04956, EC 1.3.1.10). Catalysed by enoyl-[acyl-carrier protein] reductase I: fabI.
Hexanoyl-[acp] + Malonyl-[acyl-carrier protein] <=> 3-Oxooctanoyl-[acp]. Hexanoyl-[acp] + Malonyl-[acyl-carrier protein] <=> 3-Oxooctanoyl-[acp] + CO2 + Acyl-carrier protein (R04957, EC 2.3.1.41). Catalysed by 3-oxoacyl-[acyl-carrier-protein] synthase I: fabB.
(3R)-3-Hydroxyoctanoyl-[acyl-carrier protein] <=> trans-Oct-2-enoyl-[acp]. (3R)-3-Hydroxyoctanoyl-[acyl-carrier protein] <=> trans-Oct-2-enoyl-[acp] + H2O (R04537, EC 4.2.1.59). Catalysed by 3-hydroxyacyl-[acyl-carrier protein] dehydratase / trans-2-decenoyl-[acyl-carrier protein] isomerase: fabA.
trans-Oct-2-enoyl-[acp] <=> Octanoyl-[acp]. Octanoyl-[acp] + NAD+ <=> trans-Oct-2-enoyl-[acp] + NADH + H+ (R04958, EC 1.3.1.9). Catalysed by enoyl-[acyl-carrier protein] reductase I: fabI.
trans-Oct-2-enoyl-[acp] <=> Octanoyl-[acp]. Octanoyl-[acp] + NADP+ <=> trans-Oct-2-enoyl-[acp] + NADPH + H+ (R04959, EC 1.3.1.10). Catalysed by enoyl-[acyl-carrier protein] reductase I: fabI.
Octanoyl-[acp] + Malonyl-[acyl-carrier protein] <=> 3-Oxodecanoyl-[acp]. Octanoyl-[acp] + Malonyl-[acyl-carrier protein] <=> 3-Oxodecanoyl-[acp] + CO2 + Acyl-carrier protein (R04960, EC 2.3.1.41). Catalysed by 3-oxoacyl-[acyl-carrier-protein] synthase I: fabB.
(3R)-3-Hydroxydecanoyl-[acyl-carrier protein] <=> trans-Dec-2-enoyl-[acp]. (3R)-3-Hydroxydecanoyl-[acyl-carrier protein] <=> trans-Dec-2-enoyl-[acp] + H2O (R04535, EC 4.2.1.59). Catalysed by 3-hydroxyacyl-[acyl-carrier protein] dehydratase / trans-2-decenoyl-[acyl-carrier protein] isomerase: fabA.
trans-Dec-2-enoyl-[acp] <=> Decanoyl-[acp]. Decanoyl-[acp] + NAD+ <=> trans-Dec-2-enoyl-[acp] + NADH + H+ (R04961, EC 1.3.1.9). Catalysed by enoyl-[acyl-carrier protein] reductase I: fabI.
trans-Dec-2-enoyl-[acp] <=> Decanoyl-[acp]. Decanoyl-[acp] + NADP+ <=> trans-Dec-2-enoyl-[acp] + NADPH + H+ (R04962, EC 1.3.1.10). Catalysed by enoyl-[acyl-carrier protein] reductase I: fabI.
Decanoyl-[acp] + Malonyl-[acyl-carrier protein] <=> 3-Oxododecanoyl-[acp]. Decanoyl-[acp] + Malonyl-[acyl-carrier protein] <=> 3-Oxododecanoyl-[acp] + CO2 + Acyl-carrier protein (R04963, EC 2.3.1.41). Catalysed by 3-oxoacyl-[acyl-carrier-protein] synthase I: fabB.
(3R)-3-Hydroxydodecanoyl-[acyl-carrier protein] <=> trans-Dodec-2-enoyl-[acp]. (3R)-3-Hydroxydodecanoyl-[acyl-carrier protein] <=> trans-Dodec-2-enoyl-[acp] + H2O (R04965, EC 4.2.1.59). Catalysed by 3-hydroxyacyl-[acyl-carrier protein] dehydratase / trans-2-decenoyl-[acyl-carrier protein] isomerase: fabA.
trans-Dodec-2-enoyl-[acp] <=> Dodecanoyl-[acyl-carrier protein]. Dodecanoyl-[acyl-carrier protein] + NAD+ <=> trans-Dodec-2-enoyl-[acp] + NADH + H+ (R04724, EC 1.3.1.9). Catalysed by enoyl-[acyl-carrier protein] reductase I: fabI.
trans-Dodec-2-enoyl-[acp] <=> Dodecanoyl-[acyl-carrier protein]. Dodecanoyl-[acyl-carrier protein] + NADP+ <=> trans-Dodec-2-enoyl-[acp] + NADPH + H+ (R04725, EC 1.3.1.10). Catalysed by enoyl-[acyl-carrier protein] reductase I: fabI.
Dodecanoyl-[acyl-carrier protein] + Malonyl-[acyl-carrier protein] <=> 3-Oxotetradecanoyl-[acp]. Dodecanoyl-[acyl-carrier protein] + Malonyl-[acyl-carrier protein] <=> 3-Oxotetradecanoyl-[acp] + CO2 + Acyl-carrier protein (R04726, EC 2.3.1.41). Catalysed by 3-oxoacyl-[acyl-carrier-protein] synthase I: fabB.
(3R)-3-Hydroxytetradecanoyl-[acyl-carrier protein] <=> trans-Tetradec-2-enoyl-[acp]. (3R)-3-Hydroxytetradecanoyl-[acyl-carrier protein] <=> trans-Tetradec-2-enoyl-[acp] + H2O (R04568, EC 4.2.1.59). Catalysed by 3-hydroxyacyl-[acyl-carrier protein] dehydratase / trans-2-decenoyl-[acyl-carrier protein] isomerase: fabA.
trans-Tetradec-2-enoyl-[acp] <=> Tetradecanoyl-[acp]. Tetradecanoyl-[acp] + NAD+ <=> trans-Tetradec-2-enoyl-[acp] + NADH + H+ (R04966, EC 1.3.1.9). Catalysed by enoyl-[acyl-carrier protein] reductase I: fabI.
trans-Tetradec-2-enoyl-[acp] <=> Tetradecanoyl-[acp]. Tetradecanoyl-[acp] + NADP+ <=> trans-Tetradec-2-enoyl-[acp] + NADPH + H+ (R04967, EC 1.3.1.10). Catalysed by enoyl-[acyl-carrier protein] reductase I: fabI.
Tetradecanoyl-[acp] + Malonyl-[acyl-carrier protein] <=> 3-Oxohexadecanoyl-[acp]. Tetradecanoyl-[acp] + Malonyl-[acyl-carrier protein] <=> 3-Oxohexadecanoyl-[acp] + CO2 + Acyl-carrier protein (R04968, EC 2.3.1.41). Catalysed by 3-oxoacyl-[acyl-carrier-protein] synthase I: fabB.
(3R)-3-Hydroxypalmitoyl-[acyl-carrier protein] <=> trans-Hexadec-2-enoyl-[acp]. (3R)-3-Hydroxypalmitoyl-[acyl-carrier protein] <=> trans-Hexadec-2-enoyl-[acp] + H2O (R04544, EC 4.2.1.59). Catalysed by 3-hydroxyacyl-[acyl-carrier protein] dehydratase / trans-2-decenoyl-[acyl-carrier protein] isomerase: fabA.
trans-Hexadec-2-enoyl-[acp] <=> Hexadecanoyl-[acp]. Hexadecanoyl-[acp] + NAD+ <=> trans-Hexadec-2-enoyl-[acp] + NADH + H+ (R04969, EC 1.3.1.9). Catalysed by enoyl-[acyl-carrier protein] reductase I: fabI.
trans-Hexadec-2-enoyl-[acp] <=> Hexadecanoyl-[acp]. Hexadecanoyl-[acp] + NADP+ <=> trans-Hexadec-2-enoyl-[acp] + NADPH + H+ (R04970, EC 1.3.1.10). Catalysed by enoyl-[acyl-carrier protein] reductase I: fabI.
trans-Hexadec-2-enoyl-CoA <=> (S)-3-Hydroxyhexadecanoyl-CoA. (S)-3-Hydroxyhexadecanoyl-CoA <=> trans-Hexadec-2-enoyl-CoA + H2O (R04738, EC 4.2.1.17). Catalysed by 3-hydroxyacyl-CoA dehydrogenase / enoyl-CoA hydratase / 3-hydroxybutyryl-CoA epimerase: N2597_01020.
(S)-3-Hydroxyhexadecanoyl-CoA <=> 3-Oxopalmitoyl-CoA. (S)-3-Hydroxyhexadecanoyl-CoA + NAD+ <=> 3-Oxopalmitoyl-CoA + NADH + H+ (R04737, EC 1.1.1.35). Catalysed by 3-hydroxyacyl-CoA dehydrogenase / enoyl-CoA hydratase / 3-hydroxybutyryl-CoA epimerase: N2597_01020.
trans-Tetradec-2-enoyl-CoA <=> (S)-3-Hydroxytetradecanoyl-CoA. (S)-3-Hydroxytetradecanoyl-CoA <=> trans-Tetradec-2-enoyl-CoA + H2O (R04740, EC 4.2.1.17). Catalysed by 3-hydroxyacyl-CoA dehydrogenase / enoyl-CoA hydratase / 3-hydroxybutyryl-CoA epimerase: N2597_01020.
(S)-3-Hydroxytetradecanoyl-CoA <=> 3-Oxotetradecanoyl-CoA. (S)-3-Hydroxytetradecanoyl-CoA + NAD+ <=> 3-Oxotetradecanoyl-CoA + NADH (R04739, EC 1.1.1.35). Catalysed by 3-hydroxyacyl-CoA dehydrogenase / enoyl-CoA hydratase / 3-hydroxybutyryl-CoA epimerase: N2597_01020.
2-trans-Dodecenoyl-CoA <=> (S)-3-Hydroxydodecanoyl-CoA. (S)-3-Hydroxydodecanoyl-CoA <=> 2-trans-Dodecenoyl-CoA + H2O (R04170, EC 4.2.1.17). Catalysed by 3-hydroxyacyl-CoA dehydrogenase / enoyl-CoA hydratase / 3-hydroxybutyryl-CoA epimerase: N2597_01020.
(S)-3-Hydroxydodecanoyl-CoA <=> 3-Oxododecanoyl-CoA. (S)-3-Hydroxydodecanoyl-CoA + NAD+ <=> 3-Oxododecanoyl-CoA + NADH + H+ (R04741, EC 1.1.1.35). Catalysed by 3-hydroxyacyl-CoA dehydrogenase / enoyl-CoA hydratase / 3-hydroxybutyryl-CoA epimerase: N2597_01020.
trans-Dec-2-enoyl-CoA <=> (S)-Hydroxydecanoyl-CoA. (S)-Hydroxydecanoyl-CoA <=> trans-Dec-2-enoyl-CoA + H2O (R04744, EC 4.2.1.17). Catalysed by 3-hydroxyacyl-CoA dehydrogenase / enoyl-CoA hydratase / 3-hydroxybutyryl-CoA epimerase: N2597_01020.
trans-Oct-2-enoyl-CoA <=> (S)-3-Hydroxyoctanoyl-CoA. (S)-3-Hydroxyoctanoyl-CoA <=> trans-Oct-2-enoyl-CoA + H2O (R04746, EC 4.2.1.17). Catalysed by 3-hydroxyacyl-CoA dehydrogenase / enoyl-CoA hydratase / 3-hydroxybutyryl-CoA epimerase: N2597_01020.
(S)-3-Hydroxyoctanoyl-CoA <=> 3-Oxooctanoyl-CoA. (S)-3-Hydroxyoctanoyl-CoA + NAD+ <=> 3-Oxooctanoyl-CoA + NADH + H+ (R04745, EC 1.1.1.35). Catalysed by 3-hydroxyacyl-CoA dehydrogenase / enoyl-CoA hydratase / 3-hydroxybutyryl-CoA epimerase: N2597_01020.
trans-Hex-2-enoyl-CoA <=> (S)-Hydroxyhexanoyl-CoA. (S)-Hydroxyhexanoyl-CoA <=> trans-Hex-2-enoyl-CoA + H2O (R04749, EC 4.2.1.17). Catalysed by 3-hydroxyacyl-CoA dehydrogenase / enoyl-CoA hydratase / 3-hydroxybutyryl-CoA epimerase: N2597_01020.
(S)-Hydroxyhexanoyl-CoA <=> 3-Oxohexanoyl-CoA. (S)-Hydroxyhexanoyl-CoA + NAD+ <=> 3-Oxohexanoyl-CoA + NADH + H+ (R04748, EC 1.1.1.35). Catalysed by 3-hydroxyacyl-CoA dehydrogenase / enoyl-CoA hydratase / 3-hydroxybutyryl-CoA epimerase: N2597_01020.
Crotonoyl-CoA <=> (S)-3-Hydroxybutanoyl-CoA. (S)-3-Hydroxybutanoyl-CoA <=> Crotonoyl-CoA + H2O (R03026, EC 4.2.1.17). Catalysed by 3-hydroxyacyl-CoA dehydrogenase / enoyl-CoA hydratase / 3-hydroxybutyryl-CoA epimerase: N2597_01020.
(S)-3-Hydroxybutanoyl-CoA <=> Acetoacetyl-CoA. (S)-3-Hydroxybutanoyl-CoA + NAD+ <=> Acetoacetyl-CoA + NADH + H+ (R01975, EC 1.1.1.35). Catalysed by 3-hydroxyacyl-CoA dehydrogenase / enoyl-CoA hydratase / 3-hydroxybutyryl-CoA epimerase: N2597_01020.
Acetyl-CoA <=> Malonyl-CoA. ATP + Acetyl-CoA + HCO3- <=> ADP + Orthophosphate + Malonyl-CoA (R00742, EC 6.4.1.2). Catalysed by acetyl-CoA carboxylase, biotin carboxylase subunit: accC (N2597_07880), accC (N2597_25295); acetyl-CoA carboxylase carboxyl transferase subunit beta: accD (N2597_20295).
3-Hydroxypropionyl-CoA <=> Propenoyl-CoA. 3-Hydroxypropionyl-CoA <=> Propenoyl-CoA + H2O (R03045, EC 4.2.1.17). Catalysed by 3-hydroxyacyl-CoA dehydrogenase / enoyl-CoA hydratase / 3-hydroxybutyryl-CoA epimerase: N2597_01020.
(R)-Methylmalonyl-CoA <=> Succinyl-CoA (R00833, EC 5.4.99.2). Catalysed by methylmalonyl-CoA mutase: scpA (N2597_24695).
Pyruvate <=> Phosphoenolpyruvate. ATP + Pyruvate + Orthophosphate <=> AMP + Phosphoenolpyruvate + Diphosphate (R00206, EC 2.7.9.1). Catalysed by pyruvate, orthophosphate dikinase: ppdK (N2597_03145).
Pyruvate <=> Oxaloacetate. ATP + Pyruvate + HCO3- <=> ADP + Orthophosphate + Oxaloacetate (R00344, EC 6.4.1.1). Catalysed by pyruvate carboxylase: pyc (N2597_19545).
2-Oxoglutarate <=> L-Glutamate. L-Glutamate + NADP+ + H2O <=> 2-Oxoglutarate + Ammonia + NADPH + H+ (R00248, EC 1.4.1.13). Catalysed by glutamate synthase (NADPH) large chain: gltB (N2597_17265); glutamate synthase (NADPH) small chain: N2597_17260.
D-Ribose 5-phosphate <=> D-Ribulose 5-phosphate (R01056, EC 5.3.1.6). Catalysed by ribose 5-phosphate isomerase A: rpiA (N2597_10535).
7,8-Dihydroneopterin <=> 6-(Hydroxymethyl)-7,8-dihydropterin. 7,8-Dihydroneopterin <=> Glycolaldehyde + 6-(Hydroxymethyl)-7,8-dihydropterin (R03504, EC 4.1.2.25). Catalysed by 7,8-dihydroneopterin aldolase/epimerase/oxygenase: folB (N2597_10350).
6-(Hydroxymethyl)-7,8-dihydropterin <=> 6-Hydroxymethyl-7,8-dihydropterin diphosphate. ATP + 6-(Hydroxymethyl)-7,8-dihydropterin <=> AMP + 6-Hydroxymethyl-7,8-dihydropterin diphosphate (R03503, EC 2.7.6.3). Catalysed by 2-amino-4-hydroxy-6-hydroxymethyldihydropteridine diphosphokinase: folK (N2597_10345).
6-(Hydroxymethyl)-7,8-dihydropterin <=> Dihydropteroate. 6-(Hydroxymethyl)-7,8-dihydropterin + 4-Aminobenzoate <=> Dihydropteroate + H2O (R03066, EC 2.5.1.15). Catalysed by dihydropteroate synthase: folP (N2597_10355).
6-Hydroxymethyl-7,8-dihydropterin diphosphate <=> Dihydropteroate. 6-Hydroxymethyl-7,8-dihydropterin diphosphate + 4-Aminobenzoate <=> Diphosphate + Dihydropteroate (R03067, EC 2.5.1.15). Catalysed by dihydropteroate synthase: folP.
Cobalt-precorrin 4 <=> Cobalt-precorrin 5A. Cobalt-precorrin 4 + S-Adenosyl-L-methionine <=> Cobalt-precorrin 5A + S-Adenosyl-L-homocysteine (R05810, EC 2.1.1.271). Catalysed by precorrin-4/cobalt-precorrin-4 C11-methyltransferase: cobM (N2597_30735).
Cobalt-dihydro-precorrin 6 <=> Cobalt-precorrin 7. Cobalt-dihydro-precorrin 6 + S-Adenosyl-L-methionine <=> Cobalt-precorrin 7 + S-Adenosyl-L-homocysteine + CO2 (R07774, EC 2.1.1.196). Catalysed by precorrin-6B C5,15-methyltransferase / cobalt-precorrin-6B C5,C15-methyltransferase: cbiE (N2597_30740).
Cobalt-precorrin 7 <=> Cobalt-precorrin 8. Cobalt-precorrin 7 + S-Adenosyl-L-methionine <=> Cobalt-precorrin 8 + S-Adenosyl-L-homocysteine (R07775, EC 2.1.1.289). Catalysed by precorrin-6B C5,15-methyltransferase / cobalt-precorrin-6B C5,C15-methyltransferase: cbiE.
Pyruvate <=> (S)-2-Acetolactate. (S)-2-Acetolactate + CO2 <=> 2 Pyruvate (R00226, EC 2.2.1.6). Catalysed by acetolactate synthase I/III small subunit: ilvN (N2597_13060).
2-Oxobutanoate <=> (S)-2-Aceto-2-hydroxybutanoate. Pyruvate + 2-Oxobutanoate <=> (S)-2-Aceto-2-hydroxybutanoate + CO2 (R08648, EC 2.2.1.6). Catalysed by acetolactate synthase I/III small subunit: ilvN.
Precorrin 4 <=> Precorrin 5. S-Adenosyl-L-methionine + Precorrin 4 <=> S-Adenosyl-L-homocysteine + Precorrin 5 (R05181, EC 2.1.1.133). Catalysed by precorrin-4/cobalt-precorrin-4 C11-methyltransferase: cobM.
Precorrin 5 <=> Precorrin 6X. Precorrin 6X + Acetate + S-Adenosyl-L-homocysteine <=> Precorrin 5 + S-Adenosyl-L-methionine + H2O (R05219, EC 2.1.1.152). Catalysed by precorrin-6A synthase: cobF (N2597_30770).
Precorrin 6Y <=> Precorrin 8X. 2 S-Adenosyl-L-methionine + Precorrin 6Y <=> 2 S-Adenosyl-L-homocysteine + Precorrin 8X + CO2 (R05149, EC 2.1.1.132). Catalysed by precorrin-6B C5,15-methyltransferase / cobalt-precorrin-6B C5,C15-methyltransferase: cbiE.
Hydrogenobyrinate a,c diamide <=> Cob(II)yrinate a,c diamide. Hydrogenobyrinate a,c diamide + Cobalt ion + ATP + H2O <=> Cob(II)yrinate a,c diamide + Orthophosphate + ADP + H+ (R05227, EC 6.6.1.2). Catalysed by cobaltochelatase CobT: cobT (N2597_18550).
L-Histidinol phosphate <=> L-Histidinol. L-Histidinol phosphate + H2O <=> L-Histidinol + Orthophosphate (R03013, EC 3.1.3.15). Catalysed by histidinol-phosphatase: hisN (N2597_17295).
L-Histidinol <=> L-Histidinal. L-Histidinol + NAD+ <=> L-Histidinal + NADH + H+ (R03012, EC 1.1.1.23). Catalysed by histidinol dehydrogenase: hisD (N2597_01135).
L-Histidinal <=> L-Histidine. L-Histidinal + H2O + NAD+ <=> L-Histidine + NADH + H+ (R01163, EC 1.1.1.23). Catalysed by histidinol dehydrogenase: hisD.
Malonyl-[acp] methyl ester <=> 3-Ketoglutaryl-[acp] methyl ester. Malonyl-[acp] methyl ester + Malonyl-[acyl-carrier protein] <=> 3-Ketoglutaryl-[acp] methyl ester + CO2 + Acyl-carrier protein (R10115, EC 2.3.1.41). Catalysed by 3-oxoacyl-[acyl-carrier-protein] synthase I: fabB.
Enoylglutaryl-[acp] methyl ester <=> Glutaryl-[acp] methyl ester. Enoylglutaryl-[acp] methyl ester + NADPH + H+ <=> Glutaryl-[acp] methyl ester + NADP+ (R10118, EC 1.3.1.10). Catalysed by enoyl-[acyl-carrier protein] reductase I: fabI.
Glutaryl-[acp] methyl ester <=> 3-Ketopimeloyl-[acp] methyl ester. Glutaryl-[acp] methyl ester + Malonyl-[acyl-carrier protein] <=> 3-Ketopimeloyl-[acp] methyl ester + CO2 + Acyl-carrier protein (R10119, EC 2.3.1.41). Catalysed by 3-oxoacyl-[acyl-carrier-protein] synthase I: fabB.
Enoylpimeloyl-[acp] methyl ester <=> Pimeloyl-[acyl-carrier protein] methyl ester. Enoylpimeloyl-[acp] methyl ester + NADPH + H+ <=> Pimeloyl-[acyl-carrier protein] methyl ester + NADP+ (R10122, EC 1.3.1.10). Catalysed by enoyl-[acyl-carrier protein] reductase I: fabI.
2-Polyprenyl-6-hydroxyphenol <=> 2-Polyprenyl-6-methoxyphenol. 2-Polyprenyl-6-hydroxyphenol + S-Adenosyl-L-methionine <=> 2-Polyprenyl-6-methoxyphenol + S-Adenosyl-L-homocysteine (R08769, EC 2.1.1.222). Catalysed by 2-polyprenyl-6-hydroxyphenyl methylase / 3-demethylubiquinone-9 3-methyltransferase: ubiG (N2597_18230).
3-Demethylubiquinol <=> Ubiquinol. S-Adenosyl-L-methionine + 3-Demethylubiquinol <=> S-Adenosyl-L-homocysteine + Ubiquinol (R12657, EC 2.1.1.64). Catalysed by 2-polyprenyl-6-hydroxyphenyl methylase / 3-demethylubiquinone-9 3-methyltransferase: ubiG.
D-Xylulose <=> D-Xylulose 5-phosphate. ATP + D-Xylulose <=> ADP + D-Xylulose 5-phosphate (R01639, EC 2.7.1.17). Catalysed by xylulokinase: xylB (N2597_17770).
Adenosyl cobinamide <=> Adenosyl cobinamide phosphate. Adenosyl cobinamide + ATP <=> Adenosyl cobinamide phosphate + ADP (R05221, EC 2.7.1.156). Catalysed by adenosylcobinamide kinase / adenosylcobinamide-phosphate guanylyltransferase: cobU (N2597_11110).
Adenosyl cobinamide <=> Adenosyl cobinamide phosphate. Adenosyl cobinamide + GTP <=> Adenosyl cobinamide phosphate + GDP (R06558, EC 2.7.1.156). Catalysed by adenosylcobinamide kinase / adenosylcobinamide-phosphate guanylyltransferase: cobU.
Adenosyl cobinamide phosphate <=> Adenosine-GDP-cobinamide. Adenosyl cobinamide phosphate + GTP <=> Adenosine-GDP-cobinamide + Diphosphate (R05222, EC 2.7.7.62). Catalysed by adenosylcobinamide kinase / adenosylcobinamide-phosphate guanylyltransferase: cobU.
(GlcA)2 (GlcN)1 (GlcNAc)1 (LIdoA)1 (S)3 <=> (GlcA)2 (GlcN)1 (GlcNAc)1 (S)3. G13035 + H2O <=> G13036 + L-Iduronic acid (R07813, EC 3.2.1.76). Catalysed by L-iduronidase: N2597_22300.
5-Carboxy-2-pentenoyl-CoA <=> (3S)-3-Hydroxyadipyl-CoA. 5-Carboxy-2-pentenoyl-CoA + H2O <=> (3S)-3-Hydroxyadipyl-CoA (R06942, EC 4.2.1.17). Catalysed by 3-hydroxyacyl-CoA dehydrogenase / enoyl-CoA hydratase / 3-hydroxybutyryl-CoA epimerase: N2597_01020.
(3S)-3-Hydroxyadipyl-CoA <=> 3-Oxoadipyl-CoA. (3S)-3-Hydroxyadipyl-CoA + NAD+ <=> 3-Oxoadipyl-CoA + NADH + H+ (R06941, EC 1.1.1.35). Catalysed by 3-hydroxyacyl-CoA dehydrogenase / enoyl-CoA hydratase / 3-hydroxybutyryl-CoA epimerase: N2597_01020.
Nicotinate D-ribonucleotide <=> Deamino-NAD+. ATP + Nicotinate D-ribonucleotide <=> Diphosphate + Deamino-NAD+ (R03005, EC 2.7.7.18). Catalysed by nicotinate-nucleotide adenylyltransferase: N2597_19900.
(2S,3R)-3-Hydroxybutane-1,2,3-tricarboxylate <=> Succinate. (2S,3R)-3-Hydroxybutane-1,2,3-tricarboxylate <=> Pyruvate + Succinate (R00409, EC 4.1.3.30). Catalysed by isocitrate/methylisocitrate lyase: aceA (N2597_01745).
1-Deoxy-D-xylulose 5-phosphate <=> 2-C-Methyl-D-erythritol 4-phosphate. 2-C-Methyl-D-erythritol 4-phosphate + NADP+ <=> 1-Deoxy-D-xylulose 5-phosphate + NADPH + H+ (R05688, EC 1.1.1.267). Catalysed by 1-deoxy-D-xylulose-5-phosphate reductoisomerase: dxr (N2597_18680).
2-C-Methyl-D-erythritol 2,4-cyclodiphosphate <=> 1-Hydroxy-2-methyl-2-butenyl 4-diphosphate. 2-C-Methyl-D-erythritol 2,4-cyclodiphosphate + 2 Reduced ferredoxin <=> 1-Hydroxy-2-methyl-2-butenyl 4-diphosphate + H2O + 2 Oxidized ferredoxin (R08689, EC 1.17.7.1). Catalysed by (E)-4-hydroxy-3-methylbut-2-enyl-diphosphate synthase: ispG (N2597_19580).
2-C-Methyl-D-erythritol 2,4-cyclodiphosphate <=> 1-Hydroxy-2-methyl-2-butenyl 4-diphosphate. 1-Hydroxy-2-methyl-2-butenyl 4-diphosphate + H2O + Oxidized flavodoxin <=> 2-C-Methyl-D-erythritol 2,4-cyclodiphosphate + Reduced flavodoxin (R10859, EC 1.17.7.3). Catalysed by (E)-4-hydroxy-3-methylbut-2-enyl-diphosphate synthase: ispG.
Glycine <=> 5-Aminolevulinate. Succinyl-CoA + Glycine <=> 5-Aminolevulinate + CoA + CO2 (R00830, EC 2.3.1.37). Catalysed by 5-aminolevulinate synthase: hemA (N2597_18715).
Pantetheine 4'-phosphate <=> Dephospho-CoA. ATP + Pantetheine 4'-phosphate <=> Diphosphate + Dephospho-CoA (R03035, EC 2.7.7.3). Catalysed by pantetheine-phosphate adenylyltransferase: coaD (N2597_09190).
Nitrogen <=> Ammonia. 16 ATP + Nitrogen + 8 Reduced ferredoxin + 8 H+ + 16 H2O <=> 16 Orthophosphate + 16 ADP + 8 Oxidized ferredoxin + 2 Ammonia + Hydrogen (R05185, EC 1.18.6.1). Catalysed by nitrogenase molybdenum-iron protein alpha chain: nifD (N2597_31935); nitrogenase iron protein NifH: nifH (N2597_31940), nifH (N2597_32225), nifH (N2597_32470).
7,8-Dihydroneopterin 3'-triphosphate <=> 6-Carboxy-5,6,7,8-tetrahydropterin. 7,8-Dihydroneopterin 3'-triphosphate + H2O <=> 6-Carboxy-5,6,7,8-tetrahydropterin + Acetaldehyde + Triphosphate (R09959, EC 4.1.2.50). Catalysed by 6-pyruvoyltetrahydropterin/6-carboxytetrahydropterin synthase: queD (N2597_18085).
7-Carboxy-7-carbaguanine <=> 7-Cyano-7-carbaguanine. 2 ATP + Ammonia + 7-Carboxy-7-carbaguanine <=> 2 AMP + 2 Diphosphate + 7-Cyano-7-carbaguanine (R09978, EC 6.3.4.20). Catalysed by 7-cyano-7-deazaguanine synthase: queC (N2597_18080).
2-Dehydro-3-deoxy-D-arabino-heptonate 7-phosphate <=> 3-Dehydroquinate. 2-Dehydro-3-deoxy-D-arabino-heptonate 7-phosphate <=> 3-Dehydroquinate + Orthophosphate (R03083, EC 4.2.3.4). Catalysed by 3-dehydroquinate synthase: aroB (N2597_18575).
3-Dehydroquinate <=> 3-Dehydroshikimate. 3-Dehydroquinate <=> 3-Dehydroshikimate + H2O (R03084, EC 4.2.1.10). Catalysed by 3-dehydroquinate dehydratase II: aroQ (N2597_07890), aroQ (N2597_08395).
10-Formyltetrahydrofolate <=> 5,10-Methenyltetrahydrofolate. 5,10-Methenyltetrahydrofolate + H2O <=> 10-Formyltetrahydrofolate + H+ (R01655, EC 3.5.4.9). Catalysed by methylenetetrahydrofolate dehydrogenase (NADP+) / methenyltetrahydrofolate cyclohydrolase: folD (N2597_01645).
5,10-Methenyltetrahydrofolate <=> 5,10-Methylenetetrahydrofolate. 5,10-Methylenetetrahydrofolate + NADP+ <=> 5,10-Methenyltetrahydrofolate + NADPH (R01220, EC 1.5.1.5). Catalysed by methylenetetrahydrofolate dehydrogenase (NADP+) / methenyltetrahydrofolate cyclohydrolase: folD.
2-Oxo-3-hydroxy-4-phosphobutanoate <=> O-Phospho-4-hydroxy-L-threonine. O-Phospho-4-hydroxy-L-threonine + 2-Oxoglutarate <=> 2-Oxo-3-hydroxy-4-phosphobutanoate + L-Glutamate (R05085, EC 2.6.1.52). Catalysed by phosphoserine aminotransferase: N2597_16615.
O-Phospho-4-hydroxy-L-threonine <=> 2-Amino-3-oxo-4-phosphonooxybutyrate. O-Phospho-4-hydroxy-L-threonine + NAD+ <=> 2-Amino-3-oxo-4-phosphonooxybutyrate + NADH + H+ (R05681, EC 1.1.1.262). Catalysed by 4-hydroxythreonine-4-phosphate dehydrogenase: pdxA (N2597_05670), pdxA (N2597_26985).
2-Amino-3-oxo-4-phosphonooxybutyrate <=> 3-Amino-2-oxopropyl phosphate. 2-Amino-3-oxo-4-phosphonooxybutyrate <=> 3-Amino-2-oxopropyl phosphate + CO2 (R07406, EC 1.1.1.262). Catalysed by 4-hydroxythreonine-4-phosphate dehydrogenase: pdxA.
IMP <=> Inosine. IMP + H2O <=> Inosine + Orthophosphate (R01126, EC 3.1.3.5). Catalysed by 5'/3'-nucleotidase: surE.
AMP <=> Adenosine. AMP + H2O <=> Adenosine + Orthophosphate (R00183, EC 3.1.3.5). Catalysed by 5'/3'-nucleotidase: surE.
UDP-N-acetyl-alpha-D-glucosamine <=> UDP-2-acetamido-4-dehydro-2,6-dideoxyglucose. UDP-N-acetyl-alpha-D-glucosamine <=> UDP-2-acetamido-4-dehydro-2,6-dideoxyglucose + H2O (R10266, EC 4.2.1.135). Catalysed by UDP-N-acetylglucosamine 4,6-dehydratase: N2597_23725.
Uracil <=> 5,6-Dihydrouracil. 5,6-Dihydrouracil + NAD+ <=> Uracil + NADH + H+ (R00977, EC 1.3.1.1). Catalysed by dihydropyrimidine dehydrogenase (NAD+) subunit PreA: preA (N2597_15525).
Thymine <=> (R)-5,6-Dihydrothymine. (R)-5,6-Dihydrothymine + NAD+ <=> Thymine + NADH + H+ (R11026, EC 1.3.1.1). Catalysed by dihydropyrimidine dehydrogenase (NAD+) subunit PreA: preA.
L-Glutamine <=> Carbamoyl phosphate. 2 ATP + L-Glutamine + HCO3- + H2O <=> 2 ADP + Orthophosphate + L-Glutamate + Carbamoyl phosphate (R00575, EC 6.3.5.5). Catalysed by carbamoyl-phosphate synthase large subunit: carB (N2597_13990); carbamoyl-phosphate synthase small subunit: carA (N2597_13930).
Carbamoyl phosphate <=> N-Carbamoyl-L-aspartate. Carbamoyl phosphate + L-Aspartate <=> Orthophosphate + N-Carbamoyl-L-aspartate (R01397, EC 2.1.3.2). Catalysed by aspartate carbamoyltransferase catalytic subunit: N2597_06585.
Orotidine 5'-phosphate <=> UMP. Orotidine 5'-phosphate <=> UMP + CO2 (R00965, EC 4.1.1.23). Catalysed by orotidine-5'-phosphate decarboxylase: pyrF (N2597_21790).
4-Imidazolone-5-propanoate <=> N-Formimino-L-glutamate. 4-Imidazolone-5-propanoate + H2O <=> N-Formimino-L-glutamate (R02288, EC 3.5.2.7). Catalysed by imidazolonepropionase: hutI (N2597_28895).
N-Formyl-L-glutamate <=> L-Glutamate. N-Formyl-L-glutamate + H2O <=> Formate + L-Glutamate (R00525, EC 3.5.1.68). Catalysed by N-formylglutamate deformylase: hutG (N2597_28885).
Isocitrate <=> Glyoxylate. Isocitrate <=> Succinate + Glyoxylate (R00479, EC 4.1.3.1). Catalysed by isocitrate/methylisocitrate lyase: aceA.
(S)-Allantoin <=> Allantoate. (S)-Allantoin + H2O <=> Allantoate (R02425, EC 3.5.2.5). Catalysed by allantoinase: puuE (N2597_14850).
Maleic acid <=> Fumarate (R01087, EC 5.2.1.1). Catalysed by maleate isomerase: eutA (N2597_25610).
7,8-Dihydroneopterin 3'-triphosphate <=> 6-Pyruvoyltetrahydropterin. 7,8-Dihydroneopterin 3'-triphosphate <=> 6-Pyruvoyltetrahydropterin + Triphosphate (R04286, EC 4.2.3.12). Catalysed by 6-pyruvoyltetrahydropterin/6-carboxytetrahydropterin synthase: queD.
L-Serine <=> O-Acetyl-L-serine. L-Serine + Acetyl-CoA <=> O-Acetyl-L-serine + CoA (R00586, EC 2.3.1.30). Catalysed by serine O-acetyltransferase: cysE (N2597_08310), cysE (N2597_17645).
dUTP <=> dUMP. dUTP + H2O <=> dUMP + Diphosphate (R02100, EC 3.6.1.23). Catalysed by dUTP diphosphatase: dut (N2597_21865).
dTMP <=> dTDP. ATP + dTMP <=> ADP + dTDP (R02094, EC 2.7.4.9). Catalysed by dTMP kinase: tmk (N2597_09425).
4-Maleylacetoacetate <=> 4-Fumarylacetoacetate (R03181, EC 5.2.1.2). Catalysed by maleylacetoacetate isomerase: maiA (N2597_07155).
Iminoaspartate <=> Quinolinate. Quinolinate + 2 H2O + Orthophosphate <=> Iminoaspartate + Glycerone phosphate (R04292, EC 2.5.1.72). Catalysed by quinolinate synthase: nadA (N2597_30695).
(R)-Pantoate + beta-Alanine <=> Pantothenate. ATP + (R)-Pantoate + beta-Alanine <=> AMP + Diphosphate + Pantothenate (R02473, EC 6.3.2.1). Catalysed by pantoate--beta-alanine ligase: panC (N2597_26560).
Pantothenate <=> D-4'-Phosphopantothenate. ATP + Pantothenate <=> ADP + D-4'-Phosphopantothenate (R03018, EC 2.7.1.33). Catalysed by type I pantothenate kinase: coaA (N2597_20380).
(GalNAc)2 (GlcA)1 (LIdoA)1 (S)2 <=> (GalNAc)2 (GlcA)1 (S)2. G13042 + H2O <=> G12336 + L-Iduronic acid (R07822, EC 3.2.1.76). Catalysed by L-iduronidase: N2597_22300.
dTDP-glucose <=> dTDP-4-oxo-6-deoxy-D-glucose. dTDP-glucose <=> dTDP-4-oxo-6-deoxy-D-glucose + H2O (R06513, EC 4.2.1.46). Catalysed by dTDP-glucose 4,6-dehydratase: rfbB (N2597_05970).

Name of this pathway: Metabolic pathways - Rhizobium sophoriradicis CC511
KEGG pathway rsop01100
